One subsystem of Path2Models BMID000000141797, a genome-scale metabolic model of Streptococcus uberis (strain ATCC BAA-854 / 0140J): 3 reactions and 8 genes.
The model assigns no subsystems; reactions are grouped by the KEGG pathway of their KEGG reaction, so a group may be only a fragment of its pathway. Arrows are two-way because the pipeline did not curate directions.

- H(+) + D-alanyl-D-alanine + ADP + phosphate <-> 2 D-alanine zwitterion + ATP in the intracellular. D-alanine:D-alanine ligase (ADP-forming) (EC 6.3.2.4), encoded by SUB1257 or MetaCyc_GJ7D_1291_MONOMER.
- D-alanine zwitterion <-> L-alanine zwitterion in the intracellular. alanine racemase (EC 5.1.1.1), encoded by SUB1535 or MetaCyc_GJ7D_1576_MONOMER.
- H(+) + diphosphate(3-) + AMP + O-D-alanyl-poly(ribitol phosphate) <-> D-alanine zwitterion + poly(ribitol phosphate) + ATP in the intracellular. D-Alanine:poly(ribitol phosphate) ligase (AMP-forming) (EC 6.1.1.13), encoded by SUB1147 or SUB1149 or MetaCyc_GJ7D_1185_MONOMER or MetaCyc_GJ7D_1187_MONOMER.

Genes: SUB1257, MetaCyc_GJ7D_1291_MONOMER, SUB1535, MetaCyc_GJ7D_1576_MONOMER, SUB1147, SUB1149, MetaCyc_GJ7D_1185_MONOMER, MetaCyc_GJ7D_1187_MONOMER

Subsystem: D-Alanine metabolism